Path2Models BMID000000141851: genome-scale metabolic model of Opitutus terrae (strain DSM 11246 / PB90-1)
Generated automatically from KEGG and MetaCyc with the SuBliMinaL Toolbox for the Path2Models project (PMID 24180668). The file also holds 1565 placeholder transport steps without genes, one for each metabolite, which are not listed.

The model has 1578 reactions, 3071 metabolites and 1496 genes. Metabolites by compartment: intracellular 1519, extracellular 1519, biomass 33.
The model assigns no subsystems; reactions are grouped by the KEGG pathway of their KEGG reaction, so a group may be only a fragment of its pathway. Arrows are two-way because the pipeline did not curate directions.

Subsystems (reactions, genes):
- Reactions with no subsystem: 554, 590
- Purine metabolism: 82, 97
- Pyrimidine metabolism: 72, 62
- Arginine and proline metabolism: 50, 68
- Fatty acid biosynthesis: 44, 16
- Pyruvate metabolism: 41, 65
- Glycolysis / Gluconeogenesis: 37, 58
- Cysteine and methionine metabolism: 36, 33
- Amino sugar and nucleotide sugar metabolism: 35, 59
- Pentose phosphate pathway: 30, 46
- Glycine, serine and threonine metabolism: 29, 55
- Starch and sucrose metabolism: 29, 44
- Phenylalanine, tyrosine and tryptophan biosynthesis: 29, 45
- Alanine, aspartate and glutamate metabolism: 28, 47
- Folate biosynthesis: 28, 25
- Citrate cycle (TCA cycle): 26, 38
- Carbon fixation pathways in prokaryotes: 26, 57
- Aminoacyl-tRNA biosynthesis: 26, 52
- One carbon pool by folate: 25, 24
- Fructose and mannose metabolism: 24, 28
- Glyoxylate and dicarboxylate metabolism: 24, 30
- Valine, leucine and isoleucine biosynthesis: 24, 26
- Galactose metabolism: 23, 23
- Nicotinate and nicotinamide metabolism: 22, 34
- Porphyrin and chlorophyll metabolism: 21, 41
- Methane metabolism: 20, 37
- Carbon fixation in photosynthetic organisms: 20, 28
- Pentose and glucuronate interconversions: 20, 25
- Nitrogen metabolism: 20, 32
- Valine, leucine and isoleucine degradation: 18, 17
- Ubiquinone and other terpenoid-quinone biosynthesis: 18, 20
- Pantothenate and CoA biosynthesis: 18, 37
- Terpenoid backbone biosynthesis: 18, 25
- Lysine biosynthesis: 17, 26
- Lipopolysaccharide biosynthesis: 17, 24
- Tyrosine metabolism: 16, 8
- Vitamin B6 metabolism: 16, 15
- Glycerophospholipid metabolism: 14, 26
- Peptidoglycan biosynthesis: 14, 20
- Riboflavin metabolism: 13, 16
- Sulfur metabolism: 12, 21
- Histidine metabolism: 12, 21
- Biotin metabolism: 12, 10
- Tryptophan metabolism: 11, 7
- Propanoate metabolism: 10, 14
- Glutathione metabolism: 10, 12
- Biosynthesis of unsaturated fatty acids: 10, 10
- Cyanoamino acid metabolism: 10, 19
- Glycerolipid metabolism: 10, 14
- Selenocompound metabolism: 10, 15
- Butanoate metabolism: 8, 17
- Lysine degradation: 8, 5
- Phenylalanine metabolism: 8, 13
- Streptomycin biosynthesis: 8, 16
- Inositol phosphate metabolism: 6, 8
- D-Glutamine and D-glutamate metabolism: 6, 18
- Chlorocyclohexane and chlorobenzene degradation: 6, 2
- Chloroalkane and chloroalkene degradation: 6, 2
- Lipoic acid metabolism: 6, 3
- Biosynthesis of 12-, 14- and 16-membered macrolides: 6, 0
- Ascorbate and aldarate metabolism: 5, 7
- Taurine and hypotaurine metabolism: 5, 10
- C5-Branched dibasic acid metabolism: 5, 11
- Sphingolipid metabolism: 5, 8
- Glucosinolate biosynthesis: 4, 3
- beta-Alanine metabolism: 4, 7
- Polyketide sugar unit biosynthesis: 4, 11
- Thiamine metabolism: 4, 5
- Carotenoid biosynthesis: 4, 1
- Fatty acid degradation: 3, 12
- Isoquinoline alkaloid biosynthesis: 3, 5
- Tropane, piperidine and pyridine alkaloid biosynthesis: 3, 6
- Phosphonate and phosphinate metabolism: 3, 3
- Butirosin and neomycin biosynthesis: 3, 6
- Glycosaminoglycan degradation: 3, 2
- Atrazine degradation: 2, 8
- Novobiocin biosynthesis: 2, 5
- D-Alanine metabolism: 2, 6
- Benzoate degradation: 2, 6
- Caprolactam degradation: 2, 2
- Glycosphingolipid biosynthesis - ganglio series: 2, 1
- Phenylpropanoid biosynthesis: 2, 6
- Styrene degradation: 2, 3
- Biosynthesis of siderophore group nonribosomal peptides: 1, 2
- Benzoxazinoid biosynthesis: 1, 2
- Biosynthesis of vancomycin group antibiotics: 1, 3
- Dioxin degradation: 1, 5
- Xylene degradation: 1, 5
- Tetracycline biosynthesis: 1, 4
- Aflatoxin biosynthesis: 1, 4
- Fatty acid elongation: 1, 1
- Biosynthesis of type II polyketide products: 1, 2
- Arachidonic acid metabolism: 1, 2
- Zeatin biosynthesis: 1, 1
- Penicillin and cephalosporin biosynthesis: 1, 2
- Biosynthesis of ansamycins: 1, 1
- Limonene and pinene degradation: 1, 1
- Toluene degradation: 1, 1
- Aminobenzoate degradation: 1, 1
- alpha-Linolenic acid metabolism: 1, 1
- Retinol metabolism: 1, 1
- Sesquiterpenoid and triterpenoid biosynthesis: 1, 0
- Insect hormone biosynthesis: 1, 0

Biomass reaction BIOMASS_REACTION: glycine + L-tyrosine zwitterion + L-aspartate(1-) + L-lysinium(1+) + L-threonine zwitterion + L-isoleucine zwitterion + L-leucine zwitterion + L-valine zwitterion + L-argininium(1+) + L-asparagine zwitterion + glutamate(1-) + L-glutamine zwitterion + L-proline + L-histidine zwitterion + L-alanine zwitterion + L-serine + L-cysteine zwitterion + L-methionine zwitterion + L-phenylalanine + L-tryptophan zwitterion + AMP + GMP(3-) + CMP + UMP(2-) + dAMP + dGMP(2-) + dCMP(2-) + dTMP + glycogen + ATP => ADP + phosphate + biomass